Synthesis and degradation of ketone bodies in Aggregatibacter actinomycetemcomitans D7S-1
Subsystem of Path2Models BMID000000142110, a genome-scale metabolic model of Aggregatibacter actinomycetemcomitans D7S-1. It holds 1 reaction and 1 gene.
The model assigns no subsystems; reactions are grouped by the KEGG pathway of their KEGG reaction, so a group may be only a fragment of its pathway. Arrows are two-way because the pipeline did not curate directions.

1. Acetyl-CoA:acetyl-CoA C-acetyltransferase, EC 2.3.1.16, 2.3.1.9
   CoA + acetoacetyl-CoA(4-) <-> 2 acetyl-CoA(4-)  (intracellular)
   Genes: D7S_01808
   KEGG R00238